Photobacterium_sp_A22_bc66_testmultiplegenomes (TheMEMOLab/SalmonMicrobialGenomeAtlas_SMGA): Benzoate degradation
Organism: an organism or community that the file does not name
3 reactions and 5 genes.
The model file names no subsystems; reactions are grouped by the subsystem or pathway that their identifiers have in BiGG, VMH, KEGG or MetaCyc, so a group may be only a fragment of its pathway.

- H+ + Formate + 2-Oxopent-4-enoate <-> H2O + 2hmsa in the cytosol. 2 hydroxymuconate semialdehyde formylhydrolase (EC 3.7.1.9), encoded by Photobacterium_sp._A22_bc66__testmultiplegenomes.RAST.CDS.3686.
- H+ + 2c25dho -> CO2 + 5-Oxo-4,5-dihydrofuran-2-acetate in the cytosol. 4 Carboxymuconolactone carboxy lyase (EC 4.1.1.44), encoded by Photobacterium_sp._A22_bc66__testmultiplegenomes.RAST.CDS.2252 or Photobacterium_sp._A22_bc66__testmultiplegenomes.RAST.CDS.4978.
- H2O + 5-Oxo-4,5-dihydrofuran-2-acetate -> H+ + 3-Oxoadipate in the cytosol. 4 carboxymethylbut 3 en 4 olide enol lactonohydrolase (EC 3.1.1.24), encoded by Photobacterium_sp._A22_bc66__testmultiplegenomes.RAST.CDS.3545 or Photobacterium_sp._A22_bc66__testmultiplegenomes.RAST.CDS.4323.

Genes: Photobacterium_sp._A22_bc66__testmultiplegenomes.RAST.CDS.3686, Photobacterium_sp._A22_bc66__testmultiplegenomes.RAST.CDS.3545, Photobacterium_sp._A22_bc66__testmultiplegenomes.RAST.CDS.4323, Photobacterium_sp._A22_bc66__testmultiplegenomes.RAST.CDS.2252, Photobacterium_sp._A22_bc66__testmultiplegenomes.RAST.CDS.4978